Aminosugar metabolism in Leuconostoc gelidum JB7
Subsystem of AGORA2 Leuconostoc gelidum JB7, a genome-scale metabolic model of Leuconostoc gelidum JB7, version 2.01. It holds 9 reactions and 7 genes.
Reactions are grouped by the subsystem they have in other AGORA2 strains.

- N-acetyl-D-glucosamine 6-phosphate(2-) + H2O -> Acetate + D-Glucosamine 6-phosphate in the cytoplasm. N-Acetylglucosamine-6-Phosphate Deacetylase (EC 3.5.1.25), encoded by g.25724.CDS.645.
- D-Glucosamine 6-phosphate + H2O -> D-Fructose 6-phosphate + Ammonium in the cytoplasm. Glucosamine-6-Phosphate Deaminase (EC 3.5.99.6), encoded by g.25724.CDS.1155.
- D-Fructose 6-phosphate + L-glutamine -> D-Glucosamine 6-phosphate + L-glutamate in the cytoplasm. Glutamine-Fructose-6-Phosphate Transaminase (EC 2.6.1.16), encoded by 1229756.3.1183.peg.
- N-Acetyl-D-glucosamine 1-phosphate + H+ + UTP -> Diphosphate + UDP-N-acetyl-alpha-D-glucosamine(2-) in the cytoplasm. UDP-N-Acetylglucosamine Diphosphorylase (EC 2.7.7.23), encoded by 1229756.3.510_5_4.peg.
- UDP-N-acetyl-alpha-D-glucosamine(2-) <-> UDP-N-acetyl-D-mannosamine in the cytoplasm. UDP-N-acetylglucosamine 2-epimerase (EC 5.1.3.14), no gene assigned.
- UDP-N-acetyl-D-mannosamine + Undecaprenyl diphospho N-acetyl-glucosamine <-> N-Acetyl-beta-D-mannosaminyl-1,4-N-acetyl-D- glucosaminyldiphosphoundecaprenol + H+ + UDP in the cytoplasm. beta-1,4-N-acetylmannosaminyltransferase (EC 2.4.1.187), no gene assigned.
- UDP-N-acetyl-alpha-D-glucosamine(2-) <-> UDP-N-acetyl-D-galactosamine(2-) in the cytoplasm. UDP-N-Acetylglucosamine 4-Epimerase (EC 5.1.3.7), encoded by g.25724.CDS.893.
- Phosphoenolpyruvate + UDP-N-acetyl-alpha-D-glucosamine(2-) <-> phosphate + UDP-N-acetyl-3-O-(1-carboxyvinyl)-D-glucosamine in the cytoplasm. UDP-N-acetylglucosamine 1-carboxyvinyltransferase (EC 2.5.1.7), encoded by g.25724.CDS.1670.
- UDP-D-galactose(2-) -> UDP-D-galacto-1,4-furanose in the cytoplasm. UDPgalactopyranose mutase (EC 5.4.99.9), encoded by g.25724.CDS.26.